Terpenoid backbone biosynthesis in uncultured Oscillibacter sp.
Subsystem of 876091.0 (lanl/friendlyNets), a genome-scale metabolic model of uncultured Oscillibacter sp.. It holds 13 reactions and 7 genes.
The model file names no subsystems; reactions are grouped by the subsystem or pathway that their identifiers have in BiGG, VMH, KEGG or MetaCyc, so a group may be only a fragment of its pathway.

reaction | equation | compartment | EC | gene rule | PMID
1-Deoxy-D-xylulose-5-phosphate isomeroreductase | 2-C-methyl-D-erythritol4-phosphate + NADP ⇌ 1-deoxy-D-xylulose5-phosphate + NADPH + H+ | cytosol | 1.1.1.267 | SCJ79159.1 | -
CTP: 2-C-Methyl-D-erythritol 4-phosphate cytidylyltransferase | CTP + 2-C-methyl-D-erythritol4-phosphate → PPi + 4--cytidine5-diphospho-2-C-methyl-D-erythritol | cytosol | 2.7.7.60 | SCJ63988.1 | -
ATP:4-(Cytidine 5'-diphospho)-2-C-methyl-D-erythritol 2-phosphotransferase | 4--cytidine5-diphospho-2-C-methyl-D-erythritol + ATP → ADP + H+ + 2-phospho-4--cytidine5-diphospho-2-C-methyl-D-erythritol | cytosol | 2.7.1.148 | SCJ68638.1 | -
2-Phospho-4-(cytidine 5'-diphospho)-2-C-methyl-D-erythritol CMP-lyase (cyclizing) | 2-phospho-4--cytidine5-diphospho-2-C-methyl-D-erythritol ⇌ 2-C-methyl-D-erythritol2-4-cyclodiphosphate + CMP | cytosol | 4.6.1.12 | SCJ64005.1 | -
(E)-4-hydroxy-3-methylbut-2-en-1-yl-diphosphate:oxidized ferredoxinoxidoreductase (hydrating) | 2 H+ + 2-C-methyl-D-erythritol2-4-cyclodiphosphate + 2 Reducedferredoxin → H2O + 1-Hydroxy-2-methyl-2-butenyl 4-diphosphate + 2 Oxidizedferredoxin | cytosol | 1.17.7.1 | - | -
1-hydroxy-2-methyl-2-(E)-butenyl 4-diphosphate reductase (dmpp) | 1-Hydroxy-2-methyl-2-butenyl 4-diphosphate + NADH + H+ → DMAPP + H2O + NAD | cytosol | 1.17.1.2 | SCJ63945.1 | -
Dimethylallyl-diphosphate:isopentenyl-diphosphate | Isopentenyldiphosphate + DMAPP → PPi + H+ + Geranyldiphosphate | cytosol | 2.5.1.1 | - | -
Geranyl-diphosphate:isopentenyl-diphosphate geranyltrans-transferase | Geranyldiphosphate + Isopentenyldiphosphate → PPi + H+ + Farnesyldiphosphate | cytosol | 2.5.1.10 | SCJ66808.1 | -
(2E,6E)-farnesyl-diphosphate:isopentenyl-diphosphate farnesyltranstransferase (adding 4 isopentenyl units) | 4 Isopentenyldiphosphate + Farnesyldiphosphate → 4 PPi + 4 H+ + all-trans-Heptaprenyl diphosphate | cytosol | 2.5.1.30 | SCJ56931.1 | -
isopentenyl-diphosphate:NAD(P)+ oxidoreductase | NADPH + H+ + 1-Hydroxy-2-methyl-2-butenyl 4-diphosphate → H2O + NADP + Isopentenyldiphosphate | cytosol | 1.17.1.2 | SCJ63945.1 | -
(2E,6E)-farnesyl-diphosphate:isopentenyl-diphosphate cistransferase (adding 8 isopentenyl units) | 7 Isopentenyldiphosphate + trans,trans,cis-Geranylgeranyl diphosphate → 7 PPi + 7 H+ + Bactoprenyl diphosphate | cytosol | 2.5.1.31 | - | -
S-Adenosyl-L-methionine:protein-C-terminal-S-farnesyl-L-cysteine O-methyltransferase | Protein C-terminal S-farnesyl-L-cysteine methyl ester + S-Adenosyl-homocysteine → Protein C-terminal S-farnesyl-L-cysteine + S-Adenosyl-L-methionine | cytosol | 2.1.1.100 | - | -
prenylcycteine methylesterase | H+ + Methanol + Protein C-terminal S-farnesyl-L-cysteine → H2O + Protein C-terminal S-farnesyl-L-cysteine methyl ester | cytosol | 3.1.1.- | - | -